Pantothenate and CoA biosynthesis in an organism or community that the file does not name
Subsystem of bin31_IDBA_re-assembly_contigs.fa_assembly.RAST.mdl (vicru93/Community-scale-metabolic-modelling-in-AD), a genome-scale metabolic model of an organism or community that the file does not name. It holds 13 reactions and 23 genes.
The model file names no subsystems; reactions are grouped by the subsystem or pathway that their identifiers have in BiGG, VMH, KEGG or MetaCyc, so a group may be only a fragment of its pathway.

1. CoA:apo-[acyl-carrier-protein] pantetheinephosphotransferase, EC 2.7.8.-, 2.7.8.7
   CoA + apo-ACP <-> Adenosine 3-5-bisphosphate + ACP  (cytosol)
   Genes: bin31_IDBA_re-assembly_contigs.fa_assembly.RAST.CDS.1707_mRNA and bin31_IDBA_re-assembly_contigs.fa_assembly.RAST.CDS.1707

2. ATP:pantothenate 4'-phosphotransferase, EC 2.7.1.33
   ATP + PAN -> ADP + H+ + 4-phosphopantothenate  (cytosol)
   Genes: bin31_IDBA_re-assembly_contigs.fa_assembly.RAST.CDS.1843_mRNA and bin31_IDBA_re-assembly_contigs.fa_assembly.RAST.CDS.1843

3. (R)-4'-Phosphopantothenate:L-cysteine ligase, EC 6.3.2.5
   CTP + L-Cysteine + 4-phosphopantothenate -> PPi + CMP + 2 H+ + (R)-4'-Phosphopantothenoyl-L-cysteine  (cytosol)
   Genes: bin31_IDBA_re-assembly_contigs.fa_assembly.RAST.CDS.681 and bin31_IDBA_re-assembly_contigs.fa_assembly.RAST.CDS.1420

4. N-[(R)-4'-Phosphopantothenoyl]-L-cysteine carboxy-lyase, EC 4.1.1.36
   H+ + (R)-4'-Phosphopantothenoyl-L-cysteine -> CO2 + Phosphopantetheine  (cytosol)
   Genes: bin31_IDBA_re-assembly_contigs.fa_assembly.RAST.CDS.681 and bin31_IDBA_re-assembly_contigs.fa_assembly.RAST.CDS.1420

5. ATP:pantetheine-4'-phosphate adenylyltransferase, EC 2.7.7.3
   ATP + Phosphopantetheine -> PPi + Dephospho-CoA  (cytosol)
   Genes: bin31_IDBA_re-assembly_contigs.fa_assembly.RAST.CDS.1905_mRNA and bin31_IDBA_re-assembly_contigs.fa_assembly.RAST.CDS.1755_mRNA and bin31_IDBA_re-assembly_contigs.fa_assembly.RAST.CDS.1755 and bin31_IDBA_re-assembly_contigs.fa_assembly.RAST.CDS.1905

6. ATP:dephospho-CoA 3'-phosphotransferase, EC 2.7.1.24
   ATP + Dephospho-CoA -> ADP + CoA + H+  (cytosol)
   Genes: bin31_IDBA_re-assembly_contigs.fa_assembly.RAST.CDS.1056_mRNA and bin31_IDBA_re-assembly_contigs.fa_assembly.RAST.CDS.1056 and bin31_IDBA_re-assembly_contigs.fa_assembly.RAST.CDS.1171_mRNA and bin31_IDBA_re-assembly_contigs.fa_assembly.RAST.CDS.1171

7. (R)-4'-Phosphopantothenate:L-cysteine ligase, EC 6.3.2.51, 6.3.2.5
   ATP + L-Cysteine + 4-phosphopantothenate -> PPi + AMP + 2 H+ + (R)-4'-Phosphopantothenoyl-L-cysteine  (cytosol)
   Genes: bin31_IDBA_re-assembly_contigs.fa_assembly.RAST.CDS.681 and bin31_IDBA_re-assembly_contigs.fa_assembly.RAST.CDS.1420

8. ATP:pantothenate 4'-phosphotransferase, EC 2.7.1.33
   ATP + N-Pantothenoylcysteine -> ADP + H+ + (R)-4'-Phosphopantothenoyl-L-cysteine  (cytosol)
   Genes: bin31_IDBA_re-assembly_contigs.fa_assembly.RAST.CDS.1843_mRNA and bin31_IDBA_re-assembly_contigs.fa_assembly.RAST.CDS.1843

9. (R)-Pantoate:NADP+ 2-oxidoreductase, EC 1.1.1.169
   NADP + Pantoate <-> NADPH + H+ + 2-Dehydropantoate  (cytosol)
   Genes: bin31_IDBA_re-assembly_contigs.fa_assembly.RAST.CDS.964_mRNA and bin31_IDBA_re-assembly_contigs.fa_assembly.RAST.CDS.964 and bin31_IDBA_re-assembly_contigs.fa_assembly.RAST.CDS.1590 and bin31_IDBA_re-assembly_contigs.fa_assembly.RAST.CDS.1590_mRNA

10. 5,10-Methylenetetrahydrofolate:3-methyl-2-oxobutanoate hydroxymethyltransferase, EC 2.1.2.11
   H2O + 3-Methyl-2-oxobutanoate + 5-10-Methylenetetrahydrofolate <-> Tetrahydrofolate + 2-Dehydropantoate  (cytosol)
   Genes: bin31_IDBA_re-assembly_contigs.fa_assembly.RAST.CDS.569_mRNA and bin31_IDBA_re-assembly_contigs.fa_assembly.RAST.CDS.569

11. ATP:pantothenate 4'-phosphotransferase, EC 2.7.1.34, 2.7.1.33
   ATP + Pantetheine -> ADP + H+ + Phosphopantetheine  (cytosol)
   Genes: bin31_IDBA_re-assembly_contigs.fa_assembly.RAST.CDS.1843_mRNA and bin31_IDBA_re-assembly_contigs.fa_assembly.RAST.CDS.1843

12. 2,3-Dihydroxy-3-methylbutanoate:NADP+ oxidoreductase (isomerizing), EC 1.1.1.86
   NADPH + H+ + ALCTT <-> NADP + 2,3-Dihydroxy-isovalerate  (cytosol)
   Genes: bin31_IDBA_re-assembly_contigs.fa_assembly.RAST.CDS.1540

13. 2,3-Dihydroxy-3-methylbutanoate hydro-lyase, EC 4.2.1.9
   2,3-Dihydroxy-isovalerate -> H2O + 3-Methyl-2-oxobutanoate  (cytosol)
   Genes: bin31_IDBA_re-assembly_contigs.fa_assembly.RAST.CDS.1988 and bin31_IDBA_re-assembly_contigs.fa_assembly.RAST.CDS.1988_mRNA